One subsystem of iSG601_1 (TrinhLab/ctherm-gem), a genome-scale metabolic model of Acetivibrio thermocellus DSM 1313: 5 reactions and 1 gene.

1. (S)-3-Hydroxyhexadecanoyl-CoA hydro-lyase, EC 4.2.1.17, 4.2.1.74
   (S)-3-Hydroxyhexadecanoyl-CoA_C37H66N7O18P3S <=> H2O + trans-Hexadec-2-enoyl-CoA_C37H64N7O17P3S  (cytosol)
   Genes: Clo1313_2312

2. (S)-3-Hydroxytetradecanoyl-CoA hydro-lyase, EC 4.2.1.17, 4.2.1.74
   (S)-3-Hydroxytetradecanoyl-CoA_C35H62N7O18P3S <=> H2O + trans-Tetradec-2-enoyl-CoA_C35H60N7O17P3S  (cytosol)
   Genes: Clo1313_2312

3. (S)-Hydroxydecanoyl-CoA hydro-lyase, EC 4.2.1.17, 4.2.1.74
   (S)-Hydroxydecanoyl-CoA_C31H54N7O18P3S <=> H2O + trans-Dec-2-enoyl-CoA_C31H52N7O17P3S  (cytosol)
   Genes: Clo1313_2312

4. (S)-Hydroxyoctanoyl-CoA hydro-lyase, EC 4.2.1.17, 4.2.1.74
   (S)-3-Hydroxyoctanoyl-CoA_C29H50N7O18P3S <=> H2O + trans-Oct-2-enoyl-CoA_C29H48N7O17P3S  (cytosol)
   Genes: Clo1313_2312

5. (S)-Hydroxyhexanoyl-CoA hydro-lyase, EC 4.2.1.17, 4.2.1.74
   (S)-Hydroxyhexanoyl-CoA_C27H46N7O18P3S <=> H2O + trans-Hex-2-enoyl-CoA_C27H44N7O17P3S  (cytosol)
   Genes: Clo1313_2312

Subsystem: Fatty acid elongation